One subsystem of Citrobacter_youngae_Metacyc (JunGeng/Microbiota-D3), a genome-scale metabolic model of Citrobacter youngae: 8 reactions and 9 genes.

reaction | equation | compartment | EC | gene rule | PMID
glutamate racemase | L-glutamate <-> D-glutamate | system | 5.1.1.3 | WP_124022002.1 | -
UDP-N-acetylmuramoylalanine--D-glutamate ligase;UDP-N-acetylmuramoyl-L-alaninemdashD-glutamate ligase | ATP + UDP-N-acetyl-alpha-D-muramoyl-L-alanine + D-glutamate -> ADP + H+ + phosphate + UDP-N-acetyl-alpha-D-muramoyl-L-alanyl-D-glutamate | system | 6.3.2.9 | WP_124021850.1 | -
UDP-N-acetylmuramoyl-L-alanyl-D-glutamatemdash2,6-diaminopimelate ligase;UDP-N-acetylmuramoyl-L-alanyl-D-glutamate--2,6-diaminopimelate ligase | ATP + meso-diaminopimelate + UDP-N-acetyl-alpha-D-muramoyl-L-alanyl-D-glutamate -> ADP + H+ + phosphate + UDP-N-acetyl-alpha-D-muramoyl-L-alanyl-gamma-D-glutamyl-meso-2,6-diaminopimelate | system | 6.3.2.13 | WP_126320207.1 | -
D-alanyl-D-alanine-adding enzyme;UDP-N-acetylmuramoyl-tripeptide--D-alanyl-D-alanine ligase | ATP + D-alanyl-D-alanine + UDP-N-acetyl-alpha-D-muramoyl-L-alanyl-gamma-D-glutamyl-meso-2,6-diaminopimelate -> ADP + UDP-N-acetyl-alpha-D-muramoyl-L-alanyl-gamma-D-glutamyl-meso-2,6-diaminopimeloyl-D-alanyl-D-alanine + H+ + phosphate | system | 6.3.2.10 | WP_124021848.1 | -
D-alanine-D-alanine ligase;D-alaninemdashD-alanine ligase;D-alanine--D-alanine ligase;D-alanine:D-alanine ligase | ATP + 2 D-alanine -> ADP + D-alanyl-D-alanine + H+ + phosphate | system | 6.3.2.4 | ddlA [WP_048212466.1] or WP_124021852.1 | -
UDP-N-acetylglucosamine 1-carboxyvinyltransferase;UDP-N-acetylglucosamine enolpyruvyl transferase | phosphoenolpyruvate + UDP-N-acetyl-alpha-D-glucosamine -> phosphate + UDP-N-acetyl-alpha-D-glucosamine-enolpyruvate | system | 2.5.1.7 | murA [WP_048213416.1] | -
UDP-N-acetylenolpyruvylglucosamine reductase;UDP-N-acetylenolpyruvoylglucosamine reductase | NADPH + H+ + UDP-N-acetyl-alpha-D-glucosamine-enolpyruvate -> NADP+ + UDP-N-acetyl-alpha-D-muramate | system | 1.3.1.98 | WP_048214126.1 | -
UDP-N-acetylmuramatemdashL-alanine ligase;UDP-N-acetylmuramate--L-alanine ligase;UDP-N-acetylmuramoyl--L-alanine ligase | ATP + L-alanine + UDP-N-acetyl-alpha-D-muramate -> ADP + UDP-N-acetyl-alpha-D-muramoyl-L-alanine + H+ + phosphate | system | 6.3.2.8 | WP_061067244.1 | -

Genes: WP_124022002.1, ddlA, WP_124021852.1, WP_048214126.1, murA, WP_126320207.1, WP_124021848.1, WP_124021850.1, WP_061067244.1

Subsystem: UDP-N-acetylmuramoyl-pentapeptide biosynthesis I (meso-diaminopimelate containing)